One subsystem of Model Exported from COBRA Toolbox (emilpaulitz/PCM), a genome-scale metabolic model of an organism or community that the file does not name: 4 reactions.

1. L-glutamate 1-carboxy-lyase (4-aminobutanoate-forming), EC 4.1.1.15
   Glutamate + H+, proton + 0.446751 prot_standard → 4-Aminobutanoate + CO2, carbon dioxide  (chloroplast)
   Rhea 17785, 17786; KEGG R00261; MetaNetX MNXR95942
   Note: Evidence and GPR from Uniprot or BRENDA

2. 4-aminobutanoate:2-oxoglutarate aminotransferase, EC 2.6.1.19
   alpha-Ketoglutarate, 2-Oxoglutarate + H+, proton + 4-Aminobutanoate + 0.446751 prot_standard → Glutamate + Succinate semialdehyde  (chloroplast)
   Rhea 23352, 23353; KEGG R01648; MetaNetX MNXR95186
   Note: Evidence and GPR from Uniprot or BRENDA

3. 4-aminobutanoate:2-oxoglutarate aminotransferase (reversible), EC 2.6.1.19
   Glutamate + Succinate semialdehyde + 0.446751 prot_standard → alpha-Ketoglutarate, 2-Oxoglutarate + H+, proton + 4-Aminobutanoate  (chloroplast)
   Rhea 23352, 23353; KEGG R01648; MetaNetX MNXR95186
   Note: Evidence and GPR from Uniprot or BRENDA

4. succinate-semialdehyde:NAD+ oxidoreductase, EC 1.2.1.16, 1.2.1.24
   H2O, water + Succinate semialdehyde + NAD+ + 0.446751 prot_standard → NADH + Succinate + H+, proton  (chloroplast)
   Rhea 13217, 13218; KEGG R00713; MetaNetX MNXR104540
   Note: Evidence and GPR from Uniprot or BRENDA

Subsystem: MetaCyc:L-glutamate degradation IV